One subsystem of Dermacoccus_nishinomiyaensis (opencobra/cobratoolbox), a genome-scale metabolic model of Dermacoccus nishinomiyaensis: 11 reactions and 23 genes.

reaction | equation | compartment | EC | gene rule | PMID
2-Hydroxybutyrate:NAD+ oxidoreductase | 2-Hydroxybutyrate + NAD+ ⇌ H+ + 2-Oxobutanoate + NADH | cytosol | 1.1.1.27 | g.244937.CDS.658 | -
Acetoacetyl-CoA:acetate CoA-transferase | ATP + CoA + acetoacetate → Acetoacetyl-CoA + AMP + Diphosphate | cytosol | 6.2.1.16 | (g.244937.CDS.2430 or g.244937.CDS.1804 or g.244937.CDS.245 or g.244937.CDS.888) or ((g.244937.CDS.2004 or g.244937.CDS.1804 or g.244937.CDS.626 or g.244937.CDS.1182 or g.244937.CDS.830 or g.244937.CDS.245 or g.244937.CDS.2430 or g.244937.CDS.1507 or g.244937.CDS.368 or g.244937.CDS.888) and unknown gene) | -
Methylmalonyl-CoA mutase | Succinyl-CoA ⇌ (R)-methylmalonyl-CoA(5-) | cytosol | - | g.244937.CDS.2210 or g.244937.CDS.705 | -
methylmalonyl-CoA epimerase | (R)-methylmalonyl-CoA(5-) ⇌ (S)-methylmalonyl-CoA(5-) | cytosol | 5.1.99.1 | g.244937.CDS.1825 | -
S 2 Methyl 3 oxopropanoyl CoA pyruvate carboxyltransferase | pyruvate + (S)-methylmalonyl-CoA(5-) ⇌ Propanoyl-CoA + Oxaloacetate | cytosol | - | g.244937.CDS.1822 | -
Malonyl CoA pyruvate carboxytransferase | Malonyl-CoA + pyruvate ⇌ Acetyl-CoA + Oxaloacetate | cytosol | - | g.244937.CDS.1822 | -
2-methylcitrate synthase | H2O + Propanoyl-CoA + Oxaloacetate → H+ + CoA + 2-methylcitrate(3-) | cytosol | 2.3.3.5 | g.244937.CDS.1837 | -
Phosphate acetyltransferase | phosphate + Propanoyl-CoA → CoA + Propanoyl phosphate | cytosol | 2.3.1.222, 2.3.1.8 | g.244937.CDS.71 | -
Propionate kinase | ADP + Propanoyl phosphate ⇌ ATP + propionate | cytosol | 2.7.2.15 | g.244937.CDS.278 | -
acetate-CoA ligase (ADP-forming) | ATP + CoA + propionate → ADP + phosphate + Propanoyl-CoA | cytosol | 6.2.1.13 | unknown gene and (g.244937.CDS.2415 or g.244937.CDS.1468 or g.244937.CDS.2523) | -
3-Oxopropanoate:NADP+ oxidoreductase (decarboxylating, CoA-acetylating) | NADP+ + CoA + 3-oxopropanoate ⇌ H+ + NADPH + Malonyl-CoA | cytosol | - | g.244937.CDS.2795 or g.244937.CDS.2409 | -

Genes: g.244937.CDS.658, g.244937.CDS.2430, g.244937.CDS.1804, g.244937.CDS.245, g.244937.CDS.888, g.244937.CDS.2004, g.244937.CDS.626, g.244937.CDS.1182, g.244937.CDS.830, g.244937.CDS.1507, g.244937.CDS.368, g.244937.CDS.2415, g.244937.CDS.1468, g.244937.CDS.2523, g.244937.CDS.1822, g.244937.CDS.1837, g.244937.CDS.1825, g.244937.CDS.2210, g.244937.CDS.705, g.244937.CDS.2795, g.244937.CDS.2409, g.244937.CDS.278, g.244937.CDS.71

Subsystem: Propanoate metabolism